Glycine, serine, alanine, and threonine metabolism in Erysipelotrichaceae bacterium 5 2 54FAA
Subsystem of AGORA2 Erysipelotrichaceae bacterium 5 2 54FAA, a genome-scale metabolic model of Erysipelotrichaceae bacterium 5 2 54FAA, version 2.01. It holds 13 reactions and 16 genes.

1. L-2-amino-3-oxobutanoate decarboxylation (spontaneous), EC 1.1.1.381
   L-2-amino-3-oxobutanoic acid + proton => ammonioacetone + Carbon dioxide  (cytosol)

2. aspartate kinase, irreversible
   L-aspartate + ATP => 4-Phospho-L-aspartate + ADP  (cytosol)
   Genes: 552396.3.peg.140 or 552396.3.peg.2121 or 552396.3.peg.2697

3. aspartate-semialdehyde dehydrogenase, EC 1.2.1.11
   L-Aspartate 4-semialdehyde + Nicotinamide adenine dinucleotide phosphate + hydrogenphosphate <=> 4-Phospho-L-aspartate + proton + Nicotinamide adenine dinucleotide phosphate - reduced  (cytosol)
   Genes: 552396.3.peg.2122

4. Choline sulfate sulfohydrolase, EC 3.1.6.6
   Choline sulfate + Water => Choline + proton + sulfate  (cytosol)
   Genes: 552396.3.peg.2265

5. Glycine Hydroxymethyltransferase, Reversible, EC 2.1.2.1
   L-serine + 5,6,7,8-Tetrahydrofolate <=> Glycine + Water + 5,10-Methylenetetrahydrofolate  (cytosol)
   Genes: 552396.3.peg.226

6. homoserine dehydrogenase (NADH), EC 1.1.1.3
   L-homoserine + Nicotinamide adenine dinucleotide <=> L-Aspartate 4-semialdehyde + proton + Nicotinamide adenine dinucleotide - reduced  (cytosol)
   Genes: 552396.3.peg.2120

7. homoserine dehydrogenase (NADPH), EC 1.1.1.3
   L-homoserine + Nicotinamide adenine dinucleotide phosphate <=> L-Aspartate 4-semialdehyde + proton + Nicotinamide adenine dinucleotide phosphate - reduced  (cytosol)
   Genes: 552396.3.peg.2120

8. homoserine kinase, EC 2.7.1.39
   ATP + L-homoserine => ADP + proton + O-phosphonato-L-homoserine(2-)  (cytosol)
   Genes: 552396.3.peg.131 or 552396.3.peg.2118

9. Threonine Synthase, EC 4.2.3.1
   Water + O-phosphonato-L-homoserine(2-) => hydrogenphosphate + L-threonine  (cytosol)
   Genes: 552396.3.peg.2119

10. Threonine aldolase
   L-threonine => Acetaldehyde + Glycine  (cytosol)
   Genes: 552396.3.peg.1840

11. L-Threonine Deaminase, EC 4.3.1.19
   L-threonine => 2-Oxobutanoate + Ammonium  (cytosol)
   Genes: 552396.3.peg.1212 or 552396.3.peg.1881

12. 3-Phospho-D-glycerateNAD+ 2-oxidoreductase, EC 1.1.1.95
   3-Phospho-D-glycerate + Nicotinamide adenine dinucleotide <=> 3-phosphonatooxypyruvate(3-) + proton + Nicotinamide adenine dinucleotide - reduced  (cytosol)
   Genes: 552396.3.peg.2285 or 552396.3.peg.232

13. Phosphoserine Transaminase, EC 2.6.1.52
   3-phosphonatooxypyruvate(3-) + L-glutamate => 2-Oxoglutarate + O-Phospho-L-serine  (cytosol)
   Genes: 552396.3.peg.2286